2702.97 (emmamglass/Gardnerella_Pangenome): Porphyrin and chlorophyll metabolism
Organism: Gardnerella vaginalis
12 reactions and 12 genes.
The model file names no subsystems; reactions are grouped by the subsystem or pathway that their identifiers have in BiGG, VMH, KEGG or MetaCyc, so a group may be only a fragment of its pathway.
Gene identifiers with a prefix, such as dfo:Dform_00671, appear to be sequence matches in KEGG and can belong to other species.

- 2 S-Adenosyl-L-methionine + CoproporphyrinogenIII <=> 2 L-Methionine + ProtoporphyrinogenIX + 2 5'-Deoxyadenosine + 2 CO2 in the cytosol. Coproporphyrinogen-Iii:S-Adenosyl-L-Methionine Oxidoreductase(Decarboxylating) (EC 1.3.98.3, 1.3.99.22), encoded by dfo:Dform_00671.
- Cobalt-precorrin 5B + S-Adenosyl-L-methionine <=> Cobalt-precorrin 6 + S-Adenosyl-homocysteine + H+ in the cytosol. S-Adenosyl-L-Methionine:Cobalt-Precorrin-5B (C1)-Methyltransferase (EC 2.1.1.195), encoded by pth:PTH_0951 or fpra:CG447_11805.
- Mg-Protoporphyrin IX 13-monomethyl ester + H2O + A <=> 13(1)-Hydroxy-Mg-protoporphyrin IX 13-monomethyl ester + AH2 in the cytosol. rxn11665, encoded by cyj:Cyan7822_3999.
- 13(1)-Hydroxy-Mg-protoporphyrin IX 13-monomethyl ester + A <=> 13(1)-Oxo-Mg-protoporphyrin IX 13-monomethyl ester + AH2 in the cytosol. rxn11666, encoded by cyj:Cyan7822_3999.
- 13(1)-Oxo-Mg-protoporphyrin IX 13-monomethyl ester + A <=> Divinylprotochlorophyllide + AH2 in the cytosol. rxn11667, encoded by cyj:Cyan7822_3999.
- Mg + Protoporphyrin + H2O + ATP <=> Mg-protoporphyrin IX + ADP + Phosphate + 3 H+ in the cytosol. Magnesium-protoporphyrin IX chelatase (EC 6.6.1.1), encoded by ssan:NX02_18490 or mka:MK0192.
- L-Glutamate1-semialdehyde <=> 5-Aminolevulinate in the cytosol. (S)-4-Amino-5-oxopentanoate 4,5-aminomutase (EC 5.4.3.8), encoded by ckp:ckrop_1905.
- Adenosyl cobyrinate diamide + 4 H2O + 4 ATP + 4 L-Glutamine <=> Adenosylcobyric acid + 4 ADP + 4 Phosphate + 4 L-Glutamate + 4 H+ in the cytosol. adenosylcobyric acid synthase (glutamine-hydrolysing) (EC 6.3.5.10), encoded by fpra:CG447_11875.
- tRNA-Glu + ATP + L-Glutamate <=> L-Glutamyl-tRNA-Glu + PPi + AMP + H+ in the cytosol. Glutamate--Trna Ligase (EC 6.1.1.17, 6.1.1.24), encoded by gvg:HMPREF0421_21307 or bast:BAST_1520.
- Co2+ + Sirohydrochlorin <=> Cobalt-precorrin 2 + 2 H+ in the cytosol. Anaerobic Cobalt Chelatase (EC 4.99.1.3), encoded by kal:KALB_1452.
- Chlorophyllide + 2 H+ + Reducedferredoxin <=> 2-deacetyl-2-vinyl bacteriochlorophyllide a + Oxidizedferredoxin in the cytosol. 3-vinylbacteriochlorophyllide-a:ferredoxin oxidoreductase, encoded by paa:Paes_1535.
- 2-devinyl-2-hydroxyethylchlorophyllide a + 2 H+ + Reducedferredoxin <=> 3-Hydroxyethylbacteriochlorophyllide a + Oxidizedferredoxin in the cytosol. 3-hydroxyethylbacteriochlorophyllide-a:ferredoxin oxidoreductase, encoded by paa:Paes_1535.

Genes: dfo:Dform_00671, pth:PTH_0951, fpra:CG447_11805, cyj:Cyan7822_3999, ssan:NX02_18490, mka:MK0192, gvg:HMPREF0421_21307, bast:BAST_1520, ckp:ckrop_1905, fpra:CG447_11875, kal:KALB_1452, paa:Paes_1535